A KEGG organism pathway
Organism: Campylobacter ornithocola (Prokaryotes > Bacteria > Campylobacterota > Campylobacter) (part 2 of 2)
Projected from a reference pathway through KEGG orthologs, so not all of it need apply to this organism.

[Further reactions]
L-Arogenate <=> L-Phenylalanine. L-Arogenate <=> L-Phenylalanine + H2O + CO2 (R00691, EC 4.2.1.51). Catalysed by chorismate mutase / prephenate dehydratase: pheA.
trans,trans-Farnesyl diphosphate <=> di-trans,poly-cis-Undecaprenyl diphosphate. trans,trans-Farnesyl diphosphate + 8 Isopentenyl diphosphate <=> di-trans,poly-cis-Undecaprenyl diphosphate + 8 Diphosphate (R06447, EC 2.5.1.31). Catalysed by undecaprenyl diphosphate synthase: ispU (CORN_1042).
trans,trans-Farnesyl diphosphate <=> all-trans-Octaprenyl diphosphate. trans,trans-Farnesyl diphosphate + 5 Isopentenyl diphosphate <=> all-trans-Octaprenyl diphosphate + 5 Diphosphate (R09248, EC 2.5.1.90). Catalysed by octaprenyl-diphosphate synthase: ispB (CORN_0870).
Acyl-carrier protein + Malonyl-CoA <=> Malonyl-[acyl-carrier protein]. Malonyl-CoA + Acyl-carrier protein <=> CoA + Malonyl-[acyl-carrier protein] (R01626, EC 2.3.1.39). Catalysed by [acyl-carrier-protein] S-malonyltransferase: fabD (CORN_0206).
Acetyl-CoA <=> Malonyl-CoA. ATP + Acetyl-CoA + HCO3- <=> ADP + Orthophosphate + Malonyl-CoA (R00742, EC 6.4.1.2). Catalysed by acetyl-CoA carboxylase, biotin carboxylase subunit: accC (CORN_1367); acetyl-CoA carboxylase carboxyl transferase subunit alpha: accA (CORN_0296); acetyl-CoA carboxylase carboxyl transferase subunit beta: accD (CORN_0216); acetyl-CoA carboxylase biotin carboxyl carrier protein: accB (CORN_1368).
Malonyl-CoA <=> Dodecanoyl-[acyl-carrier protein]. Malonyl-CoA + Acetyl-CoA <=> Dodecanoyl-[acyl-carrier protein] (R11671). Catalysed by 3-oxoacyl-[acyl-carrier protein] reductase: fabG (CORN_0277); [acyl-carrier-protein] S-malonyltransferase: fabD.
L-Aspartate <=> Oxaloacetate. L-Aspartate + 2-Oxoglutarate <=> Oxaloacetate + L-Glutamate (R00355, EC 2.6.1.1). Catalysed by aspartate aminotransferase: aspB.
Oxaloacetate <=> Phosphoenolpyruvate. ATP + Oxaloacetate <=> ADP + Phosphoenolpyruvate + CO2 (R00341, EC 4.1.1.49). Catalysed by phosphoenolpyruvate carboxykinase (ATP): pckA (CORN_1268).
Pyruvate <=> Phosphoenolpyruvate. ATP + Pyruvate <=> ADP + Phosphoenolpyruvate (R00200, EC 2.7.1.40). Catalysed by pyruvate kinase: pykF (CORN_0496).
Pyruvate <=> Acetyl-CoA. 2 Reduced ferredoxin + Acetyl-CoA + CO2 + 2 H+ <=> 2 Oxidized ferredoxin + Pyruvate + CoA (R01196, EC 1.2.7.1, 1.2.7.11). Catalysed by 2-oxoglutarate/2-oxoacid ferredoxin oxidoreductase subunit alpha: oorA (CORN_0915); 2-oxoglutarate/2-oxoacid ferredoxin oxidoreductase subunit beta: oorB (CORN_0914); pyruvate-ferredoxin/flavodoxin oxidoreductase: por (CORN_0394).
4-Coumarate <=> 4-Hydroxystyrene. 4-Coumarate <=> 4-Hydroxystyrene + CO2 (R02952, EC 4.1.1.102). Catalysed by flavin prenyltransferase: ubiX.
L-Tyrosine <=> 3-(4-Hydroxyphenyl)pyruvate. L-Tyrosine + 2-Oxoglutarate <=> 3-(4-Hydroxyphenyl)pyruvate + L-Glutamate (R00734, EC 2.6.1.1, 2.6.1.9). Catalysed by aspartate aminotransferase: aspB; histidinol-phosphate aminotransferase: hisC.
Dimethylallyl diphosphate <=> tRNA containing 6-isopentenyladenosine. Dimethylallyl diphosphate + tRNA adenine <=> Diphosphate + tRNA containing 6-isopentenyladenosine (R01122, EC 2.5.1.75). Catalysed by tRNA dimethylallyltransferase: miaA (CORN_1509).
Dimethylallyl diphosphate <=> 1-Hydroxy-2-methyl-2-butenyl 4-diphosphate. Dimethylallyl diphosphate + 2 Oxidized ferredoxin + H2O <=> 1-Hydroxy-2-methyl-2-butenyl 4-diphosphate + 2 Reduced ferredoxin + 2 H+ (R08210, EC 1.17.7.4). Catalysed by 4-hydroxy-3-methylbut-2-en-1-yl diphosphate reductase: ispH.
Chorismate <=> 3-[(1-Carboxyvinyl)oxy]benzoate. Chorismate <=> 3-[(1-Carboxyvinyl)oxy]benzoate + H2O (R10666, EC 4.2.1.151). Catalysed by chorismate dehydratase: mqnA2 (CORN_1363).
3-[(1-Carboxyvinyl)oxy]benzoate <=> 6-Amino-6-deoxyfutalosine. S-Adenosyl-L-methionine + 3-[(1-Carboxyvinyl)oxy]benzoate + H2O <=> 6-Amino-6-deoxyfutalosine + L-Methionine + HCO3- (R10667, EC 2.5.1.120). Catalysed by aminodeoxyfutalosine synthase: CORN_0434.
6-Amino-6-deoxyfutalosine <=> Dehypoxanthine futalosine. 6-Amino-6-deoxyfutalosine + H2O <=> Dehypoxanthine futalosine + Adenine (R10668, EC 3.2.2.30). Catalysed by adenosylhomocysteine/aminodeoxyfutalosine nucleosidase: pfs (CORN_0207).
Dehypoxanthine futalosine <=> Cyclic dehypoxanthine futalosine. Dehypoxanthine futalosine + S-Adenosyl-L-methionine <=> Cyclic dehypoxanthine futalosine + 5'-Deoxyadenosine + L-Methionine (R08588, EC 1.21.98.1). Catalysed by cyclic dehypoxanthinyl futalosine synthase: mqnC (CORN_0773).
Cyclic dehypoxanthine futalosine <=> 1,4-Dihydroxy-6-naphthoate. Cyclic dehypoxanthine futalosine <=> 1,4-Dihydroxy-6-naphthoate + Glycerone (R08589, EC 4.1.99.29). Catalysed by 5,8-dihydroxy-2-naphthoate synthase: mqnD (CORN_0158).
6-Amino-6-deoxyfutalosine <=> Futalosine. 6-Amino-6-deoxyfutalosine + H2O <=> Futalosine + Ammonia (R10695, EC 3.5.4.40). Catalysed by aminodeoxyfutalosine deaminase: CORN_0232.
2-Oxoglutarate <=> Succinyl-CoA. 2 Reduced ferredoxin + Succinyl-CoA + CO2 + 2 H+ <=> 2 Oxidized ferredoxin + 2-Oxoglutarate + CoA (R01197, EC 1.2.7.11, 1.2.7.3). Catalysed by 2-oxoglutarate/2-oxoacid ferredoxin oxidoreductase subunit alpha: oorA; 2-oxoglutarate/2-oxoacid ferredoxin oxidoreductase subunit beta: oorB; 2-oxoglutarate ferredoxin oxidoreductase subunit delta: oorD (CORN_0916); 2-oxoglutarate ferredoxin oxidoreductase subunit gamma: oorC (CORN_0913).
Uroporphyrinogen I <=> Coproporphyrinogen I. Uroporphyrinogen I <=> Coproporphyrinogen I + 4 CO2 (R04972, EC 4.1.1.37). Catalysed by uroporphyrinogen decarboxylase: hemE.
Heme <=> Biliverdin-IX-delta. Heme + 3 Reduced acceptor + 3 Oxygen <=> Biliverdin-IX-delta + CO + Fe2+ + 3 Acceptor + 3 H2O (R11816, EC 1.14.99.58). Catalysed by heme oxygenase (biliverdin-IX-beta and delta-forming): chuZ (CORN_0751).
3-Phospho-D-glycerate <=> 3-Phospho-D-glyceroyl phosphate. ATP + 3-Phospho-D-glycerate <=> ADP + 3-Phospho-D-glyceroyl phosphate (R01512, EC 2.7.2.3). Catalysed by phosphoglycerate kinase: pgk (CORN_0423).
3-Phospho-D-glycerate <=> 3-Phosphonooxypyruvate. 3-Phospho-D-glycerate + NAD+ <=> 3-Phosphonooxypyruvate + NADH + H+ (R01513, EC 1.1.1.95). Catalysed by D-3-phosphoglycerate dehydrogenase / 2-oxoglutarate reductase: serA (CORN_1260).
L-Serine <=> Pyruvate. L-Serine <=> Pyruvate + Ammonia (R00220, EC 4.3.1.17, 4.3.1.19). Catalysed by L-serine dehydratase: sdaA (CORN_0089); threonine dehydratase: ilvA (CORN_1029).
L-Serine <=> O-Phospho-L-serine. O-Phospho-L-serine + H2O <=> L-Serine + Orthophosphate (R00582, EC 3.1.3.3). Catalysed by phosphoserine phosphatase: serB (CORN_1445).
O-Phospho-L-serine <=> 3-Phosphonooxypyruvate. O-Phospho-L-serine + 2-Oxoglutarate <=> 3-Phosphonooxypyruvate + L-Glutamate (R04173, EC 2.6.1.52). Catalysed by phosphoserine aminotransferase: serC (CORN_1426).
L-Cystathionine <=> L-Homocysteine. L-Cystathionine + H2O <=> L-Homocysteine + Ammonia + Pyruvate (R01286, EC 4.4.1.13). Catalysed by cysteine-S-conjugate beta-lyase: metC (CORN_0288).
2-Oxo-5-methylthiopentanoic acid <=> Homomethionine. 2-Oxo-5-methylthiopentanoic acid + L-Amino acid <=> Homomethionine + 2-Oxo acid (R08622, EC 2.6.1.-). Catalysed by branched-chain amino acid aminotransferase: ilvE.
2-Phospho-D-glycerate <=> Phosphoenolpyruvate. 2-Phospho-D-glycerate <=> Phosphoenolpyruvate + H2O (R00658, EC 4.2.1.11). Catalysed by enolase 1/2/3: eno (CORN_0156).
2-Phospho-D-glycerate <=> 3-Phospho-D-glycerate (R01518, EC 5.4.2.12). Catalysed by 2,3-bisphosphoglycerate-independent phosphoglycerate mutase: pgm (CORN_0276).
Ammonia <=> L-Glutamine. L-Glutamine + H2O <=> L-Glutamate + Ammonia (R00256, EC 3.5.1.2, 6.3.5.5). Catalysed by carbamoyl-phosphate synthase large subunit: carB; carbamoyl-phosphate synthase small subunit: carA; phosphoribosylformylglycinamidine synthase subunit PurQ / glutaminase: purQ (CORN_0797).
L-Proline <=> (S)-1-Pyrroline-5-carboxylate. L-Proline + NAD+ <=> (S)-1-Pyrroline-5-carboxylate + NADH + H+ (R01248, EC 1.5.1.2). Catalysed by pyrroline-5-carboxylate reductase: proC (CORN_1022).
L-Proline <=> (S)-1-Pyrroline-5-carboxylate. L-Proline + NADP+ <=> (S)-1-Pyrroline-5-carboxylate + NADPH + H+ (R01251, EC 1.5.1.2). Catalysed by pyrroline-5-carboxylate reductase: proC.
L-Proline <=> (S)-1-Pyrroline-5-carboxylate. L-Proline + Quinone <=> (S)-1-Pyrroline-5-carboxylate + Hydroquinone (R01253, EC 1.5.5.2). Catalysed by RHH-type transcriptional regulator, proline utilization regulon repressor / proline dehydrogenase / delta 1-pyrroline-5-carboxylate dehydrogenase: putA (CORN_0366).
CDP-diacylglycerol <=> Phosphatidylserine. CDP-diacylglycerol + L-Serine <=> CMP + Phosphatidylserine (R01800, EC 2.7.8.8). Catalysed by CDP-diacylglycerol---serine O-phosphatidyltransferase: pssA (CORN_1333).
Phosphatidylserine <=> Phosphatidylethanolamine. Phosphatidylserine <=> Phosphatidylethanolamine + CO2 (R02055, EC 4.1.1.65). Catalysed by phosphatidylserine decarboxylase: psd (CORN_0595), CORN_1332.
Phosphatidate <=> CDP-diacylglycerol. CTP + Phosphatidate <=> Diphosphate + CDP-diacylglycerol (R01799, EC 2.7.7.41). Catalysed by phosphatidate cytidylyltransferase: cdsA (CORN_1617).
Phosphatidate <=> 1-Acyl-sn-glycerol 3-phosphate. Phosphatidate + CoA <=> 1-Acyl-sn-glycerol 3-phosphate + Acyl-CoA (R02241, EC 2.3.1.51). Catalysed by 1-acyl-sn-glycerol-3-phosphate acyltransferase: plsC (CORN_0795).
1,2-Diacyl-sn-glycerol <=> Phosphatidate. ATP + 1,2-Diacyl-sn-glycerol <=> ADP + Phosphatidate (R02240, EC 2.7.1.107). Catalysed by diacylglycerol kinase (ATP): dgkA (CORN_0045).
Phosphatidylcholine <=> (9Z,12Z,15Z)-Octadecatrienoic acid. Phosphatidylcholine + H2O <=> 1-Acyl-sn-glycero-3-phosphocholine + (9Z,12Z,15Z)-Octadecatrienoic acid (R07859, EC 3.1.1.4). Catalysed by phospholipase A1/A2: pldA (CORN_1621).
Phosphatidylcholine <=> (9Z,12Z,15Z)-Octadecatrienoic acid. Phosphatidylcholine + H2O <=> 2-Acyl-sn-glycero-3-phosphocholine + (9Z,12Z,15Z)-Octadecatrienoic acid (R07860, EC 3.1.1.32). Catalysed by phospholipase A1/A2: pldA.
Phosphatidylethanolamine <=> Phosphatidyl-N-methylethanolamine. S-Adenosyl-L-methionine + Phosphatidylethanolamine <=> S-Adenosyl-L-homocysteine + Phosphatidyl-N-methylethanolamine (R02056, EC 2.1.1.17). Catalysed by phosphatidylethanolamine/phosphatidyl-N-methylethanolamine N-methyltransferase: CORN_0520.
Phosphatidyl-N-methylethanolamine <=> Phosphatidyl-N-dimethylethanolamine. S-Adenosyl-L-methionine + Phosphatidyl-N-methylethanolamine <=> S-Adenosyl-L-homocysteine + Phosphatidyl-N-dimethylethanolamine (R03424, EC 2.1.1.71). Catalysed by phosphatidylethanolamine/phosphatidyl-N-methylethanolamine N-methyltransferase: CORN_0520.
Phosphatidyl-N-dimethylethanolamine <=> Phosphatidylcholine. S-Adenosyl-L-methionine + Phosphatidyl-N-dimethylethanolamine <=> S-Adenosyl-L-homocysteine + Phosphatidylcholine (R01320, EC 2.1.1.71). Catalysed by phosphatidylethanolamine/phosphatidyl-N-methylethanolamine N-methyltransferase: CORN_0520.
ADP <=> ATP. ATP + NDP <=> ADP + Nucleoside triphosphate (R00331, EC 2.7.4.6). Catalysed by nucleoside-diphosphate kinase: ndk (CORN_1411).
sn-Glycerol 3-phosphate <=> Glycerone phosphate. sn-Glycerol 3-phosphate + NAD+ <=> Glycerone phosphate + NADH + H+ (R00842, EC 1.1.1.94). Catalysed by glycerol-3-phosphate dehydrogenase (NAD(P)+): gpsA (CORN_1278).
sn-Glycerol 3-phosphate <=> Glycerone phosphate. sn-Glycerol 3-phosphate + NADP+ <=> Glycerone phosphate + NADPH + H+ (R00844, EC 1.1.1.94). Catalysed by glycerol-3-phosphate dehydrogenase (NAD(P)+): gpsA.
sn-Glycerol 3-phosphate <=> 1-Acyl-sn-glycerol 3-phosphate. Acyl phosphate + sn-Glycerol 3-phosphate <=> 1-Acyl-sn-glycerol 3-phosphate + Orthophosphate (R12241, EC 2.3.1.275). Catalysed by acyl phosphate:glycerol-3-phosphate acyltransferase: plsY (CORN_0182).
D-Ribulose 5-phosphate <=> D-Xylulose 5-phosphate (R01529, EC 5.1.3.1). Catalysed by ribulose-phosphate 3-epimerase: rpe (CORN_1094).
2-Polyprenyl-6-methoxy-1,4-benzoquinone <=> 2-Polyprenyl-3-methyl-6-methoxy-1,4-benzoquinone. 2-Polyprenyl-6-methoxy-1,4-benzoquinone + S-Adenosyl-L-methionine <=> 2-Polyprenyl-3-methyl-6-methoxy-1,4-benzoquinone + S-Adenosyl-L-homocysteine (R08774). Catalysed by demethylmenaquinone methyltransferase / 2-methoxy-6-polyprenyl-1,4-benzoquinol methylase: ubiE.
D-Fructose 1,6-bisphosphate <=> Glycerone phosphate + D-Glyceraldehyde 3-phosphate (R01068, EC 4.1.2.13). Catalysed by fructose-bisphosphate aldolase, class II: fbaA (CORN_0976).
D-Glyceraldehyde 3-phosphate <=> Glycerone phosphate (R01015, EC 5.3.1.1). Catalysed by triosephosphate isomerase (TIM): tpiA (CORN_0422).
D-Glyceraldehyde 3-phosphate <=> 3-Phospho-D-glyceroyl phosphate. D-Glyceraldehyde 3-phosphate + Orthophosphate + NAD+ <=> 3-Phospho-D-glyceroyl phosphate + NADH + H+ (R01061, EC 1.2.1.12). Catalysed by glyceraldehyde 3-phosphate dehydrogenase (phosphorylating): gapA (CORN_0424).
D-Glyceraldehyde 3-phosphate + D-Fructose 6-phosphate <=> D-Erythrose 4-phosphate + D-Xylulose 5-phosphate. D-Fructose 6-phosphate + D-Glyceraldehyde 3-phosphate <=> D-Erythrose 4-phosphate + D-Xylulose 5-phosphate (R01067, EC 2.2.1.1). Catalysed by transketolase: tkt (CORN_0119).
D-Glyceraldehyde 3-phosphate + Sedoheptulose 7-phosphate <=> D-Xylulose 5-phosphate + D-Ribose 5-phosphate. Sedoheptulose 7-phosphate + D-Glyceraldehyde 3-phosphate <=> D-Ribose 5-phosphate + D-Xylulose 5-phosphate (R01641, EC 2.2.1.1). Catalysed by transketolase: tkt.
D-Ribose 5-phosphate <=> 5-Phospho-alpha-D-ribose 1-diphosphate. ATP + D-Ribose 5-phosphate <=> AMP + 5-Phospho-alpha-D-ribose 1-diphosphate (R01049, EC 2.7.6.1). Catalysed by ribose-phosphate pyrophosphokinase: prs (CORN_1340).
D-Ribose 5-phosphate <=> D-Ribulose 5-phosphate (R01056, EC 5.3.1.6). Catalysed by ribose 5-phosphate isomerase B: rpiB (CORN_0769).
D-Glyceraldehyde 3-phosphate + Sedoheptulose 7-phosphate <=> D-Erythrose 4-phosphate + D-Fructose 6-phosphate. Sedoheptulose 7-phosphate + D-Glyceraldehyde 3-phosphate <=> D-Erythrose 4-phosphate + D-Fructose 6-phosphate (R08575, EC 2.2.1.2). Catalysed by transaldolase: tal (CORN_1444).
D-Fructose 6-phosphate <=> D-Fructose 1,6-bisphosphate. D-Fructose 1,6-bisphosphate + H2O <=> D-Fructose 6-phosphate + Orthophosphate (R00762, EC 3.1.3.11). Catalysed by fructose-1,6-bisphosphatase I: fbp (CORN_0811).
Indole <=> L-Tryptophan. L-Serine + Indole <=> L-Tryptophan + H2O (R00674, EC 4.2.1.20). Catalysed by tryptophan synthase beta chain: trpB.
L-Arginine <=> Agmatine. L-Arginine <=> Agmatine + CO2 (R00566, EC 4.1.1.19). Catalysed by arginine decarboxylase: speA (CORN_0845).
Agmatine <=> N-Carbamoylputrescine. Agmatine + H2O <=> N-Carbamoylputrescine + Ammonia (R01416, EC 3.5.3.12). Catalysed by agmatine deiminase: aguA (CORN_0958).
Agmatine <=> N1-[(S)-3-amino-3-carboxypropyl]agmatine. N1-[(S)-3-amino-3-carboxypropyl]agmatine + NADP+ + H2O <=> Agmatine + L-Aspartate 4-semialdehyde + NADPH + H+ (R13291, EC 1.5.1.55). Catalysed by carboxyaminopropylagmatine dehydrogenase: CORN_0465.
N1-[(S)-3-amino-3-carboxypropyl]agmatine <=> N1-(3-Aminopropyl)agmatine. N1-[(S)-3-amino-3-carboxypropyl]agmatine <=> N1-(3-Aminopropyl)agmatine + CO2 (R13284, EC 4.1.1.127). Catalysed by carboxyaminopropylagmatine decarboxylase: nspC (CORN_0357).
Prephenate <=> 3-(4-Hydroxyphenyl)pyruvate. Prephenate + NAD+ <=> 3-(4-Hydroxyphenyl)pyruvate + CO2 + NADH + H+ (R01728, EC 1.3.1.12). Catalysed by prephenate dehydrogenase: tyrA (CORN_0218).
(S)-Malate <=> Oxaloacetate. (S)-Malate + Quinone <=> Oxaloacetate + Hydroquinone (R00361, EC 1.1.5.4). Catalysed by malate dehydrogenase (quinone): mqo (CORN_0497).
(S)-Malate <=> Fumarate. (S)-Malate <=> Fumarate + H2O (R01082, EC 4.2.1.2). Catalysed by fumarate hydratase, class II: fumC (CORN_0431).
D-Glucose 1-phosphate <=> alpha-D-Glucose 6-phosphate (R00959, EC 5.4.2.2). Catalysed by phosphomannomutase / phosphoglucomutase: CORN_0265.
alpha-D-Glucose 6-phosphate <=> beta-D-Glucose 6-phosphate (R02739, EC 5.3.1.9). Catalysed by glucose-6-phosphate isomerase: pgi (CORN_0254).
alpha-D-Glucose 6-phosphate <=> beta-D-Fructose 6-phosphate (R02740, EC 5.3.1.9). Catalysed by glucose-6-phosphate isomerase: pgi.
alpha-D-Glucose 6-phosphate <=> D-Fructose 6-phosphate (R13199, EC 5.3.1.9). Catalysed by glucose-6-phosphate isomerase: pgi.
D-Glucose 1-phosphate <=> D-Glucose 6-phosphate (R08639, EC 5.4.2.2). Catalysed by phosphomannomutase / phosphoglucomutase: CORN_0265.
D-Glucose 6-phosphate <=> D-Fructose 6-phosphate (R00771, EC 5.3.1.9). Catalysed by glucose-6-phosphate isomerase: pgi.
Succinate <=> Fumarate. Quinone + Succinate <=> Hydroquinone + Fumarate (R02164, EC 1.3.5.1). Catalysed by succinate dehydrogenase flavoprotein subunit: frdA (CORN_0338); succinate dehydrogenase iron-sulfur subunit: frdB (CORN_0339); succinate dehydrogenase subunit C: frdC (CORN_0337).
L-Threonine <=> 2-Oxobutanoate. L-Threonine <=> 2-Oxobutanoate + Ammonia (R00996, EC 4.3.1.19). Catalysed by threonine dehydratase: ilvA.
Fe-coproporphyrin III <=> Coproporphyrin III. Fe-coproporphyrin III + 2 H+ <=> Coproporphyrin III + Fe2+ (R11329, EC 4.99.1.9). Catalysed by protoporphyrin/coproporphyrin ferrochelatase: hemH.
Aminofructose 6-phosphate <=> Iminoerythrose 4-phosphate. Aminofructose 6-phosphate + D-Ribose 5-phosphate <=> Iminoerythrose 4-phosphate + Sedoheptulose 7-phosphate (R06590, EC 2.2.1.1). Catalysed by transketolase: tkt.
AMP <=> ADP. ATP + AMP <=> 2 ADP (R00127, EC 2.7.4.3). Catalysed by adenylate kinase: adk (CORN_0730).
IMP <=> 1-(5'-Phosphoribosyl)-5-formamido-4-imidazolecarboxamide. IMP + H2O <=> 1-(5'-Phosphoribosyl)-5-formamido-4-imidazolecarboxamide (R01127, EC 3.5.4.10). Catalysed by phosphoribosylaminoimidazolecarboxamide formyltransferase / IMP cyclohydrolase: purH (CORN_0567).
IMP <=> Xanthosine 5'-phosphate. IMP + NAD+ + H2O <=> Xanthosine 5'-phosphate + NADH + H+ (R01130, EC 1.1.1.205). Catalysed by IMP dehydrogenase: guaB (CORN_1232).
Xanthosine 5'-phosphate <=> Xanthine. Xanthosine 5'-phosphate + Diphosphate <=> Xanthine + 5-Phospho-alpha-D-ribose 1-diphosphate (R02142, EC 2.4.2.22). Catalysed by xanthine phosphoribosyltransferase: CORN_0436.
Xanthosine 5'-phosphate <=> Xanthosine. Xanthosine 5'-phosphate + H2O <=> Xanthosine + Orthophosphate (R02719, EC 3.1.3.5). Catalysed by 5'/3'-nucleotidase: umpG (CORN_1460).
L-Asparagine <=> L-Aspartate. L-Asparagine + H2O <=> L-Aspartate + Ammonia (R00485, EC 3.5.1.1). Catalysed by L-asparaginase: ansB (CORN_0084), CORN_0480; L-asparaginase / beta-aspartyl-peptidase: CORN_1473.
Sulfate <=> Adenylyl sulfate. ATP + Sulfate <=> Diphosphate + Adenylyl sulfate (R00529, EC 2.7.7.4). Catalysed by sulfate adenylyltransferase: sat (CORN_0247).
Ethanol <=> Acetaldehyde. Ethanol + NADP+ <=> Acetaldehyde + NADPH + H+ (R00746, EC 1.1.1.2). Catalysed by alcohol dehydrogenase (NADP+): CORN_0347.
5-Phosphoribosylamine <=> 5-Phospho-alpha-D-ribose 1-diphosphate. 5-Phosphoribosylamine + Diphosphate + L-Glutamate <=> L-Glutamine + 5-Phospho-alpha-D-ribose 1-diphosphate + H2O (R01072, EC 2.4.2.14). Catalysed by amidophosphoribosyltransferase: purF (CORN_1488).
L-Leucine <=> 4-Methyl-2-oxopentanoate. L-Leucine + 2-Oxoglutarate <=> 4-Methyl-2-oxopentanoate + L-Glutamate (R01090, EC 2.6.1.42). Catalysed by branched-chain amino acid aminotransferase: ilvE.
Apo-[acyl-carrier protein] <=> Acyl-carrier protein. CoA + Apo-[acyl-carrier protein] <=> Adenosine 3',5'-bisphosphate + Acyl-carrier protein (R01625, EC 2.7.8.7). Catalysed by holo-[acyl-carrier protein] synthase: acpS (CORN_0278).
5-Phosphoribosylamine <=> 5'-Phosphoribosylglycinamide. ATP + 5-Phosphoribosylamine + Glycine <=> ADP + Orthophosphate + 5'-Phosphoribosylglycinamide (R04144, EC 6.3.4.13). Catalysed by phosphoribosylamine---glycine ligase: purD (CORN_0522).
5'-Phosphoribosylglycinamide <=> 5'-Phosphoribosyl-N-formylglycinamide. 10-Formyltetrahydrofolate + 5'-Phosphoribosylglycinamide <=> Tetrahydrofolate + 5'-Phosphoribosyl-N-formylglycinamide (R04325, EC 2.1.2.2). Catalysed by phosphoribosylglycinamide formyltransferase 1: purN (CORN_1545).
5'-Phosphoribosyl-N-formylglycinamide <=> 2-(Formamido)-N1-(5'-phosphoribosyl)acetamidine. ATP + 5'-Phosphoribosyl-N-formylglycinamide + L-Glutamine + H2O <=> ADP + Orthophosphate + 2-(Formamido)-N1-(5'-phosphoribosyl)acetamidine + L-Glutamate (R04463, EC 6.3.5.3). Catalysed by phosphoribosylformylglycinamidine synthase subunit PurS: purS (CORN_0798); phosphoribosylformylglycinamidine synthase subunit PurQ / glutaminase: purQ; phosphoribosylformylglycinamidine synthase subunit PurL: purL (CORN_0569).
2-(Formamido)-N1-(5'-phosphoribosyl)acetamidine <=> Aminoimidazole ribotide. ATP + 2-(Formamido)-N1-(5'-phosphoribosyl)acetamidine <=> ADP + Orthophosphate + Aminoimidazole ribotide (R04208, EC 6.3.3.1). Catalysed by phosphoribosylformylglycinamidine cyclo-ligase: purM (CORN_0056).
5-Carboxyamino-1-(5-phospho-D-ribosyl)imidazole <=> 1-(5-Phospho-D-ribosyl)-5-amino-4-imidazolecarboxylate (R07405, EC 5.4.99.18). Catalysed by 5-(carboxyamino)imidazole ribonucleotide mutase: purE2 (CORN_1070).
1-(5-Phospho-D-ribosyl)-5-amino-4-imidazolecarboxylate <=> 1-(5'-Phosphoribosyl)-5-amino-4-(N-succinocarboxamide)-imidazole. ATP + 1-(5-Phospho-D-ribosyl)-5-amino-4-imidazolecarboxylate + L-Aspartate <=> ADP + Orthophosphate + 1-(5'-Phosphoribosyl)-5-amino-4-(N-succinocarboxamide)-imidazole (R04591, EC 6.3.2.6). Catalysed by phosphoribosylaminoimidazole-succinocarboxamide synthase: purC (CORN_0799).
1-(5'-Phosphoribosyl)-5-amino-4-(N-succinocarboxamide)-imidazole <=> 1-(5'-Phosphoribosyl)-5-amino-4-imidazolecarboxamide. 1-(5'-Phosphoribosyl)-5-amino-4-(N-succinocarboxamide)-imidazole <=> Fumarate + 1-(5'-Phosphoribosyl)-5-amino-4-imidazolecarboxamide (R04559, EC 4.3.2.2). Catalysed by adenylosuccinate lyase: purB (CORN_0028).
1-(5'-Phosphoribosyl)-5-amino-4-imidazolecarboxamide <=> 1-(5'-Phosphoribosyl)-5-formamido-4-imidazolecarboxamide. 10-Formyltetrahydrofolate + 1-(5'-Phosphoribosyl)-5-amino-4-imidazolecarboxamide <=> Tetrahydrofolate + 1-(5'-Phosphoribosyl)-5-formamido-4-imidazolecarboxamide (R04560, EC 2.1.2.3). Catalysed by phosphoribosylaminoimidazolecarboxamide formyltransferase / IMP cyclohydrolase: purH.
2-Octaprenyl-6-methoxy-1,4-benzoquinone <=> 2-Octaprenyl-3-methyl-6-methoxy-1,4-benzoquinone. 2-Octaprenyl-6-methoxy-1,4-benzoquinone + S-Adenosyl-L-methionine <=> 2-Octaprenyl-3-methyl-6-methoxy-1,4-benzoquinone + S-Adenosyl-L-homocysteine (R04990). Catalysed by demethylmenaquinone methyltransferase / 2-methoxy-6-polyprenyl-1,4-benzoquinol methylase: ubiE.
UDP-glucose <=> D-Glucose 1-phosphate. UTP + D-Glucose 1-phosphate <=> Diphosphate + UDP-glucose (R00289, EC 2.7.7.9). Catalysed by UTP--glucose-1-phosphate uridylyltransferase: galU (CORN_0255).

[Other genes on the map]
plsX (CORN_1414): acyl phosphate synthase [K03621; EC 2.3.1.274]
aguB (CORN_0956): N-carbamoylputrescine amidohydrolase [K12251; EC 3.5.1.53]

The pathway described above: Biosynthesis of secondary metabolites - Campylobacter ornithocola
KEGG pathway coj01110

[Modules complete in this genome]
Valine/isoleucine biosynthesis, pyruvate => valine / 2-oxobutanoate => isoleucine (M00019)
Cysteine biosynthesis, serine => cysteine (M00021)
Shikimate pathway, phosphoenolpyruvate + erythrose-4P => chorismate (M00022)
Histidine biosynthesis, PRPP => histidine (M00026)
Threonine biosynthesis, aspartate => homoserine => threonine (M00018)
Heme biosynthesis, plants and bacteria, glutamate => heme (M00121)

[Related pathways]
Glycolysis / Gluconeogenesis; Citrate cycle (TCA cycle); Pentose phosphate pathway; Ubiquinone and other terpenoid-quinone biosynthesis; Arginine biosynthesis; Purine metabolism; Alanine, aspartate and glutamate metabolism; Glycine, serine and threonine metabolism; Monobactam biosynthesis; Cysteine and methionine metabolism; Valine, leucine and isoleucine degradation; Valine, leucine and isoleucine biosynthesis; Lysine biosynthesis; Histidine metabolism; Tryptophan metabolism; Phenylalanine, tyrosine and tryptophan biosynthesis; Novobiocin biosynthesis; Cyanoamino acid metabolism; Starch and sucrose metabolism; Streptomycin biosynthesis; Glycerophospholipid metabolism; alpha-Linolenic acid metabolism; Glyoxylate and dicarboxylate metabolism; Butanoate metabolism; Riboflavin metabolism; Pantothenate and CoA biosynthesis; Porphyrin metabolism; Terpenoid backbone biosynthesis; Biosynthesis of various plant secondary metabolites
